36834.0 (lanl/friendlyNets): Nitrogen metabolism
Organism: Clostridium celatum
5 reactions and 9 genes.
The model file names no subsystems; reactions are grouped by the subsystem or pathway that their identifiers have in BiGG, VMH, KEGG or MetaCyc, so a group may be only a fragment of its pathway.

reaction | equation | compartment | EC | gene rule | PMID
ammonium-hydroxide:NADP+ oxidoreductase | Nitrite + 3 NADH + 5 H+ → 2 H2O + 3 NAD + NH3 | cytosol | 1.6.6.-, 1.7.1.15, 1.7.1.4 | MCE9655790.1 or MCE9655282.1 or MCE9655789.1 or MCE9655283.1 or MCE9655791.1 or MCE9655281.1 | -
carbonate hydro-lyase (carbon-dioxide-forming) | H+ + H2CO3 ⇌ H2O + CO2 | cytosol | 4.2.1.1 | MCE9656335.1 or MCE9654798.1 | -
ammonia:NAD+ oxidoreductase | H2O + NAD + NH3 ⇌ Hydroxylamine + NADH + 2 H+ | cytosol | 1.7.1.10, 1.7.99.1 | MCE9655314.1 | -
Nitrite reductase (NAD(P)H) | 3 NADPH + 5 H+ + Nitrite → 2 H2O + 3 NADP + NH3 | cytosol | 1.7.1.4 | MCE9655790.1 or MCE9655282.1 or MCE9655789.1 or MCE9655283.1 | -
carbamate hydro-lyase | Carbamate + 2 H+ → CO2 + NH3 | cytosol | 3.5.1.110, 4.2.1.104 | - | -

Genes: MCE9655790.1, MCE9655282.1, MCE9655789.1, MCE9655283.1, MCE9655791.1, MCE9655281.1, MCE9656335.1, MCE9654798.1, MCE9655314.1